Membrane Lipid Metabolism in Escherichia coli (genome 562.46721)
Subsystem of BiGGr 562_46721, a genome-scale metabolic model of Escherichia coli (genome 562.46721). It holds 29 reactions and 9 genes.
The model file names no subsystems; reactions are grouped by the subsystem or pathway that their identifiers have in BiGG, VMH, KEGG or MetaCyc, so a group may be only a fragment of its pathway.

1. 3-cis-2-trans-enoyl-CoA isomerase, EC 5.3.3.8
   oleoyl-CoA(4-) <=> trans-2-octadecenoyl-CoA(4-)  (cytosol)
   Genes: FLICKFKO_05252

2. 3-hydroxyacyl-CoA dehydratase (3-hydroxyoctadecanoyl-CoA), EC 4.2.1.134, 4.2.1.17
   (3S)-3-hydroxyoctadecanoyl-CoA(4-) <=> H2O + trans-2-octadecenoyl-CoA(4-)  (cytosol)
   Genes: FLICKFKO_01492 or FLICKFKO_05252
   Rhea 78603

3. 3-cis-2-trans-enoyl-CoA isomerase, EC 5.3.3.8
   (9Z)-myristoleoyl-CoA(4-) <=> trans-tetradec-2-enoyl-CoA(4-)  (cytosol)
   Genes: FLICKFKO_05252

4. 3-hydroxyacyl-CoA dehydratase (3-hydroxytetradecanoyl-CoA), EC 4.2.1.17, 4.2.1.74
   (S)-3-hydroxytetradecanoyl-CoA(4-) <=> H2O + trans-tetradec-2-enoyl-CoA(4-)  (cytosol)
   Genes: FLICKFKO_01492 or FLICKFKO_05252
   Rhea 31171

5. 3-cis-2-trans-enoyl-CoA isomerase, EC 5.3.3.8
   palmitoleoyl-CoA(4-) <=> (E)-hexadec-2-enoyl-CoA(4-)  (cytosol)
   Genes: FLICKFKO_05252
   Rhea 28771

6. 3-hydroxyacyl-CoA dehydratase (3-hydroxyhexadecanoyl-CoA), EC 4.2.1.17, 4.2.1.74
   (S)-3-hydroxypalmitoyl-CoA(4-) <=> H2O + (E)-hexadec-2-enoyl-CoA(4-)  (cytosol)
   Genes: FLICKFKO_01492 or FLICKFKO_05252
   Rhea 31163

7. 3-hydroxyacyl-CoA dehydratase (3-hydroxydecanoyl-CoA), EC 4.2.1.17, 4.2.1.74
   (S)-3-hydroxydecanoyl-CoA(4-) <=> trans-dec-2-enoyl-CoA(4-) + H2O  (cytosol)
   Genes: FLICKFKO_01492 or FLICKFKO_05252
   Rhea 31191

8. acetyl-CoA carboxylase, EC 6.4.1.2
   acetyl-CoA(4-) + ATP(4-) + hydrogencarbonate => ADP(3-) + hydron + malonyl-CoA(5-) + phosphate  (cytosol)
   Genes: FLICKFKO_01516 and FLICKFKO_00567 and FLICKFKO_00566 and FLICKFKO_04432
   Rhea 11308

9. 3-hydroxyacyl-CoA dehydrogenase (3-oxotetradecanoyl-CoA), EC 1.1.1.211, 1.1.1.35
   3-oxotetradecanoyl-CoA(4-) + hydron + NADH(2-) <=> (S)-3-hydroxytetradecanoyl-CoA(4-) + NAD(1-)  (cytosol)
   Genes: FLICKFKO_05252 or FLICKFKO_01492
   Rhea 31167

10. 3-hydroxyacyl-CoA dehydrogenase (3-oxodecanoyl-CoA), EC 1.1.1.211, 1.1.1.35
   3-oxodecanoyl-CoA(4-) + hydron + NADH(2-) <=> (S)-3-hydroxydecanoyl-CoA(4-) + NAD(1-)  (cytosol)
   Genes: FLICKFKO_05252 or FLICKFKO_01492
   Rhea 31187

11. 3-hydroxyacyl-CoA dehydrogenase (3-oxododecanoyl-CoA), EC 1.1.1.211, 1.1.1.35
   3-oxolauroyl-CoA(4-) + hydron + NADH(2-) <=> (S)-3-hydroxylauroyl-CoA(4-) + NAD(1-)  (cytosol)
   Genes: FLICKFKO_05252 or FLICKFKO_01492
   Rhea 31179

12. 3-hydroxyacyl-CoA dehydratase (3-hydroxydodecanoyl-CoA), EC 4.2.1.17, 4.2.1.74
   (S)-3-hydroxylauroyl-CoA(4-) <=> trans-dodec-2-enoyl-CoA(4-) + H2O  (cytosol)
   Genes: FLICKFKO_01492 or FLICKFKO_05252
   Rhea 31075

13. 3-hydroxyacyl-CoA dehydrogenase (3-oxohexadecanoyl-CoA), EC 1.1.1.211, 1.1.1.35
   3-oxopalmitoyl-CoA(4-) + hydron + NADH(2-) <=> (S)-3-hydroxypalmitoyl-CoA(4-) + NAD(1-)  (cytosol)
   Genes: FLICKFKO_01492 or FLICKFKO_05252
   Rhea 31159

14. 3-hydroxyacyl-CoA dehydrogenase (acetoacetyl-CoA), EC 1.1.1.35
   acetoacetyl-CoA(4-) + hydron + NADH(2-) <=> (S)-3-hydroxybutanoyl-CoA(4-) + NAD(1-)  (cytosol)
   Genes: FLICKFKO_05252 or FLICKFKO_01492
   Rhea 30799

15. 3-hydroxyacyl-CoA dehydratase (3-hydroxybutanoyl-CoA), EC 4.2.1.150, 4.2.1.17, 4.2.1.55
   (S)-3-hydroxybutanoyl-CoA(4-) <=> crotonoyl-CoA(4-) + H2O  (cytosol)
   Genes: FLICKFKO_01492 or FLICKFKO_05252
   Rhea 26558

16. 3-hydroxyacyl-CoA dehydrogenase (3-oxohexanoyl-CoA), EC 1.1.1.211, 1.1.1.35
   3-oxohexanoyl-CoA(4-) + hydron + NADH(2-) <=> (S)-3-hydroxyhexanoyl-CoA(4-) + NAD(1-)  (cytosol)
   Genes: FLICKFKO_05252 or FLICKFKO_01492
   Rhea 31143

17. 3-hydroxyacyl-CoA dehydratase (3-hydroxyhexanoyl-CoA), EC 4.2.1.17, 4.2.1.74
   (S)-3-hydroxyhexanoyl-CoA(4-) <=> H2O + trans-hex-2-enoyl-CoA(4-)  (cytosol)
   Genes: FLICKFKO_01492 or FLICKFKO_05252
   Rhea 30547

18. 3-hydroxyacyl-CoA dehydrogenase (3-oxooctanoyl-CoA), EC 1.1.1.211, 1.1.1.35
   3-oxooctanoyl-CoA(4-) + hydron + NADH(2-) <=> (S)-3-hydroxyoctanoyl-CoA(4-) + NAD(1-)  (cytosol)
   Genes: FLICKFKO_05252 or FLICKFKO_01492
   Rhea 31195

19. 3-hydroxyacyl-CoA dehydratase (3-hydroxyoctanoyl-CoA), EC 4.2.1.17, 4.2.1.74
   (S)-3-hydroxyoctanoyl-CoA(4-) <=> H2O + trans-oct-2-enoyl-CoA(4-)  (cytosol)
   Genes: FLICKFKO_01492 or FLICKFKO_05252
   Rhea 31199

20. 3-hydroxyacyl-CoA dehydrogenase (3-oxooctadecanoyl-CoA), peroxisomal, EC 1.1.1.35
   3-oxooctadecanoyl-CoA(4-) + hydron + NADH(2-) <=> (3S)-3-hydroxyoctadecanoyl-CoA(4-) + NAD(1-)  (cytosol)
   Genes: FLICKFKO_05252 or FLICKFKO_01492
   Rhea 78739

21. acetyl-CoA C-acyltransferase (tetradecanoyl-CoA) (r)
   acetyl-CoA(4-) + myristoyl-CoA(4-) <=> 3-oxopalmitoyl-CoA(4-) + coenzyme A(4-)  (cytosol)
   Genes: FLICKFKO_01491 or FLICKFKO_05253
   Rhea 18161

22. acetyl-CoA C-acyltransferase (butanoyl-CoA) (r), EC 2.3.1.16, 2.3.1.9
   acetyl-CoA(4-) + butyryl-CoA(4-) <=> 3-oxohexanoyl-CoA(4-) + coenzyme A(4-)  (cytosol)
   Genes: FLICKFKO_01491 or FLICKFKO_05253
   Rhea 31111

23. acetyl-CoA C-acyltransferase (hexanoyl-CoA) (r), EC 2.3.1.9
   acetyl-CoA(4-) + hexanoyl-CoA(4-) <=> 3-oxooctanoyl-CoA(4-) + coenzyme A(4-)  (cytosol)
   Genes: FLICKFKO_01491 or FLICKFKO_05253
   Rhea 31203

24. acetyl-CoA C-acyltransferase (octanoyl-CoA) (r), EC 2.3.1.16, 2.3.1.9
   acetyl-CoA(4-) + octanoyl-CoA(4-) <=> 3-oxodecanoyl-CoA(4-) + coenzyme A(4-)  (cytosol)
   Genes: FLICKFKO_01491 or FLICKFKO_05253
   Rhea 31087

25. acetyl-CoA C-acyltransferase (decanoyl-CoA) (r), EC 2.3.1.9
   acetyl-CoA(4-) + decanoyl-CoA(4-) <=> 3-oxolauroyl-CoA(4-) + coenzyme A(4-)  (cytosol)
   Genes: FLICKFKO_05253 or FLICKFKO_01491
   Rhea 31183

26. acetyl-CoA C-acyltransferase (dodecanoyl-CoA) (r)
   acetyl-CoA(4-) + lauroyl-CoA(4-) <=> 3-oxotetradecanoyl-CoA(4-) + coenzyme A(4-)  (cytosol)
   Genes: FLICKFKO_01491 or FLICKFKO_05253
   Rhea 31091

27. acetyl-CoA C-acetyltransferase, EC 2.3.1.9
   2 acetyl-CoA(4-) <=> acetoacetyl-CoA(4-) + coenzyme A(4-)  (cytosol)
   Genes: FLICKFKO_01491 or FLICKFKO_05253
   Rhea 21036

28. acetyl-CoA acyltransferase (hexadecanoyl-CoA), (r)
   3-oxooctadecanoyl-CoA(4-) + coenzyme A(4-) <=> acetyl-CoA(4-) + palmitoyl-CoA(4-)  (cytosol)
   Genes: FLICKFKO_01491 or FLICKFKO_05253
   Rhea 35279

29. acetyl-CoA:oxalate CoA-transferase
   acetyl-CoA(4-) + oxalate(2-) <=> acetate + oxalyl-CoA(5-)  (cytosol)
   Genes: FLICKFKO_01465
   Rhea 37883

Genes: FLICKFKO_01492, FLICKFKO_05252, FLICKFKO_01516, FLICKFKO_00567, FLICKFKO_00566, FLICKFKO_04432, FLICKFKO_01491, FLICKFKO_05253, FLICKFKO_01465